One subsystem of Stanieria-Cyanosphaera (paromita98/RECONSTRUCTION-OF-GENOME-SCALE-METABOLIC-MODEL), a genome-scale metabolic model of Stanieria cyanosphaera: 8 reactions.

1. ATP:D-glucose 6-phosphotransferase, EC 2.7.1.1, 2.7.1.2
   D-Glucose + ATP -> H+ + ADP + D-glucose-6-phosphate  (cytosol)

2. alpha-D-Glucose 1-phosphate 1,6-phosphomutase, EC 5.4.2.2, 2.7.5.1
   Glucose-1-phosphate <-> D-glucose-6-phosphate  (cytosol)

3. D-Ribose 1,5-phosphomutase, EC 5.4.2.2, 2.7.5.1
   Ribose 1-phosphate <-> ribose-5-phosphate  (cytosol)

4. ATP:beta-D-glucose 6-phosphotransferase, EC 2.7.1.1, 2.7.1.2
   ATP + beta-D-Glucose -> H+ + ADP + beta-D-Glucose 6-phosphate  (cytosol)

5. alpha-D-glucose 1,6-phosphomutase, EC 5.4.2.2, 2.7.5.1
   Glucose-1-phosphate <-> beta-D-Glucose 6-phosphate  (cytosol)

6. alpha-D-Hexose 1-phosphate 1,6-phosphomutase, EC 5.4.2.2, 2.7.5.1
   alpha-D-Hexose 1-phosphate <-> alpha-D-Hexose 6-phosphate  (cytosol)

7. D-Ribose 1,5-phosphomutase, EC 5.4.2.2, 2.7.5.1
   Ribose 1-phosphate <-> alpha-D-Ribose 5-phosphate  (cytosol)

8. ATP:alpha-D-glucose 6-phosphotransferase, EC 2.7.1.1, 2.7.1.2
   ATP + ALPHA-D-GLUCOSE -> H+ + ADP + 6-O-phosphonato-alpha-D-glucopyranose  (cytosol)

Subsystem: GDP-glucose biosynthesis